mcadre_results (LewisLabUCSD/iCHO3K): Vitamin D
Organism: Homo sapiens
14 reactions and 3 genes.

reaction | equation | compartment | EC | gene rule | PMID
Previtamin D3 formation | 7-Dehydrocholesterol ⇌ Previtamin D3 | cytosol | - | - | -
Lumisterol 3 formation | Previtamin D3 ⇌ Lumisterol 3 | cytosol | - | - | -
Tachysterol 3 formation | Previtamin D3 ⇌ Tachysterol 3 | cytosol | - | - | -
Vitamin D3 formation | Previtamin D3 ⇌ Vitamin D3 | cytosol | - | - | -
Vitamin D-25-hydroxylase (D2) | H+ + NADPH + O2 + Vitamin D2 → 25-Hydroxyvitamin D2 + H2O + NADP+ | mitochondrion | - | CYP27A1 | -
24R-Vitamin D-25-hydroxylase (D2) | 25-Hydroxyvitamin D2 + H+ + NADPH + O2 → 24R,25-Dihyoxyvitamin D2 + H2O + NADP+ | mitochondrion | - | CYP24A1 | -
1-alpha-Vitamin D-24,25-hydroxylase (D2) | 24R,25-Dihyoxyvitamin D2 + H+ + NADPH + O2 → 1-alpha,24R,25-Trihydroxyvitamin D2 + H2O + NADP+ | mitochondrion | - | - | -
1-alpha-Vitamin D-25-hydroxylase (D2) | 25-Hydroxyvitamin D2 + H+ + NADPH + O2 → 1-alpha,25-Dihydroxyvitamin D2 + H2O + NADP+ | mitochondrion | - | CYP27B1 | -
1-alpha,24R,25-Vitamin D-hydroxylase (D2) | 1-alpha,25-Dihydroxyvitamin D2 + H+ + NADPH + O2 → 1-alpha,24R,25-Trihydroxyvitamin D2 + H2O + NADP+ | mitochondrion | - | - | -
Vitamin D-25-hydroxylase (D3) | H+ + NADPH + O2 + Vitamin D3 → 25-Hydroxyvitamin D3 + H2O + NADP+ | mitochondrion | 1.14.13.159 | CYP27A1 | -
24R-Vitamin D-25-hydroxylase (D3) | 25-Hydroxyvitamin D3 + H+ + NADPH + O2 → 24R,25-Dihydroxyvitamin D3 + H2O + NADP+ | mitochondrion | - | CYP24A1 | -
1-alpha-Vitamin D-24,25-hydroxylase (D3) | 24R,25-Dihydroxyvitamin D3 + H+ + NADPH + O2 → 1-alpha,24R,25-Trihydroxyvitamin D3 + H2O + NADP+ | mitochondrion | - | - | -
1-alpha-Vitamin D-25-hydroxylase (D3) | 25-Hydroxyvitamin D3 + H+ + NADPH + O2 → 1-alpha,25-Dihydroxyvitamin D3 + H2O + NADP+ | mitochondrion | - | CYP27B1 | -
1-alpha,24R,25-Vitamin D-hydroxylase (D3) | 1-alpha,25-Dihydroxyvitamin D3 + H+ + NADPH + O2 → 1-alpha,24R,25-Trihydroxyvitamin D3 + H2O + NADP+ | mitochondrion | - | - | -